target_model_Cluster15_nrps (kaist-sbml/gem): Glycerolipid metabolism
Organism: an organism or community that the file does not name
6 reactions and 7 genes.

- 1,2-Dioctadecanoyl-3-(galactosyl-B-1-6-galactosyl-B-1)-glycerol + H2O ⇌ 1,2-diacyl-3-beta-D-galactosyl-sn-glycerol + D-Galactose in the cytoplasm. Digalactosyl-diacylglycerol galactohydrolase, encoded by XNR_RS13925.
- D-Glyceraldehyde + NAD+ + H2O ⇌ (R)-Glycerate + 2 H+ + NADH in the cytoplasm. D-Glyceraldehyde:NAD+ oxidoreductase, encoded by XNR_RS19840.
- H2O + a triacylglycerol ⇌ 1,2-diacyl-sn-glycerol + fatty acid + H+ in the cytoplasm. triacylglycerol acylhydrolase, encoded by XNR_RS19110 or XNR_RS25225.
- fatty acid + a monoacylglycerol ⇌ H2O + 1,2-diacyl-sn-glycerol in the cytoplasm. 1,2-diacyl-sn-glycerol acylhydrolase, encoded by XNR_RS19110 or XNR_RS25225.
- 1,2-diacyl-sn-glycerol + Phosphate ⇌ a 1,2-diacylglycerol-3-phosphate + H2O in the cytoplasm. 1,2-diacyl-sn-glycerol 3-phosphate phosphohydrolase, encoded by XNR_RS10235 or XNR_RS02100.
- a 1,2-diacylglycerol-3-phosphate + CoA ⇌ 1-acyl-sn-glycerol 3-phosphate + acyl-CoA in the cytoplasm. acyl-CoA:1-acyl-sn-glycerol-3-phosphate 2-O-acyltransferase, encoded by XNR_RS06485.